Arginine and proline metabolism in Corynebacterium kroppenstedtii DSM 44385
Subsystem of KBase model GCF_000023145.1, a genome-scale metabolic model of Corynebacterium kroppenstedtii DSM 44385. It holds 20 reactions and 13 genes.
The model file names no subsystems; reactions are grouped by the subsystem or pathway that their identifiers have in BiGG, VMH, KEGG or MetaCyc, so a group may be only a fragment of its pathway.

reaction | equation | compartment | EC | gene rule | PMID
rxn00395_c0: L-Arginine iminohydrolase | H2O + L-Arginine -> NH3 + Citrulline | cytosol | 3.5.3.6 | arcA [CKROP_RS08800] | -
rxn09188_c0: Proline dehydrogenase | FAD + L-Proline <-> FADH2 + 1-Pyrroline-5-carboxylate | cytosol | 1.5.99.8 | CKROP_RS01385 | -
rxn00931_c0: L-Proline:NADP+ 5-oxidoreductase | NADP + L-Proline <-> NADPH + 2 H+ + 1-Pyrroline-5-carboxylate | cytosol | 1.5.1.2 | proC [CKROP_RS09445] | -
rxn00929_c0: L-Proline:NAD+ 5-oxidoreductase | NAD + L-Proline <-> NADH + 2 H+ + 1-Pyrroline-5-carboxylate | cytosol | 1.5.1.2 | proC [CKROP_RS09445] | -
rxn01637_c0: N2-Acetyl-L-ornithine:2-oxoglutarate aminotransferase | 2-Oxoglutarate + N-Acetylornithine <-> L-Glutamate + 2-Acetamido-5-oxopentanoate | cytosol | 2.6.1.11 | CKROP_RS04115 | -
rxn00179_c0: ATP:L-glutamate 5-phosphotransferase | ATP + L-Glutamate <-> ADP + L-Glutamyl 5-phosphate | cytosol | 2.7.2.11 | proB [CKROP_RS06700] | -
rxn02373_c0: L-glutamate-5-semialdehyde:NADP+ 5-oxidoreductase (phosphorylating) | NADPH + H+ + L-Glutamyl 5-phosphate -> NADP + Phosphate + L-Glutamate5-semialdehyde | cytosol | 1.2.1.41 | CKROP_RS06695 | -
rxn02374_c0: L-glutamate 5-semialdehyde dehydratase (spontaneous) | L-Glutamate5-semialdehyde -> H2O + H+ + 1-Pyrroline-5-carboxylate | cytosol | - | - | -
rxn00183_c0: L-Glutamate 5-semialdehyde:NAD+ oxidoreductase | H2O + NAD + L-Glutamate5-semialdehyde -> NADH + L-Glutamate + 2 H+ | cytosol | 1.2.1.88, 1.5.1.12 | CKROP_RS01385 | -
rxn00192_c0: Acetyl-CoA:L-glutamate N-acetyltransferase | Acetyl-CoA + L-Glutamate -> CoA + H+ + N-Acetyl-L-glutamate | cytosol | 2.3.1.1 | argJ [CKROP_RS04105] | -
rxn01636_c0: N2-Acetyl-L-ornithine:L-glutamate N-acetyltransferase | L-Glutamate + N-Acetylornithine <-> Ornithine + N-Acetyl-L-glutamate | cytosol | 2.3.1.35 | argJ [CKROP_RS04105] | -
rxn01019_c0: Carbamoyl-phosphate:L-ornithine carbamoyltransferase | Ornithine + Carbamoylphosphate -> Phosphate + H+ + Citrulline | cytosol | 2.1.3.3 | argF [CKROP_RS04120] | -
rxn00470_c0: L-ornithine carboxy-lyase (putrescine-forming) | Ornithine + H+ -> CO2 + Putrescine | cytosol | 4.1.1.17 | - | -
rxn01917_c0: ATP:N-acetyl-L-glutamate 5-phosphotransferase | ATP + N-Acetyl-L-glutamate -> ADP + n-acetylglutamyl-phosphate | cytosol | 2.7.2.8 | - | -
rxn02465_c0: N-acetyl-L-glutamate-5-semialdehyde:NADP+ 5-oxidoreductase (phosphrylating) | NADPH + H+ + n-acetylglutamyl-phosphate -> NADP + Phosphate + 2-Acetamido-5-oxopentanoate | cytosol | 1.2.1.38 | argC [CKROP_RS04100] | -
rxn02275_c0: 4-Guanidinobutanamide amidohydrolase | H2O + 4-Guanidinobutanamide -> NH3 + 4-Guanidinobutanoate | cytosol | 3.5.1.4 | CKROP_RS01405 | -
rxn00394_c0: L-Arginine amidinohydrolase | H2O + L-Arginine -> Ornithine + Urea | cytosol | 3.5.3.1 | CKROP_RS00045 | -
rxn02359_c0: trans-4-Hydroxy-L-proline:(acceptor) oxidoreductase | FAD + trans-4-Hydroxy-L-proline <-> FADH2 + 3-Hydroxy-L-1-pyrroline-5-carboxylate | cytosol | 1.5.-.- | CKROP_RS01385 | -
rxn01459_c0: 4-Aminobutyraldehyde:NAD+ oxidoreductase | H2O + NADP + 4-Aminobutanal -> NADPH + 2 H+ + GABA | cytosol | 1.2.1.3 | CKROP_RS00715 and CKROP_RS00895 | -
rxn01851_c0: 4-aminobutanal:NAD+ 1-oxidoreductase | H2O + NAD + 4-Aminobutanal -> NADH + 2 H+ + GABA | cytosol | 1.2.1.-, 1.2.1.19, 1.2.1.3 | CKROP_RS00715 and CKROP_RS00895 | -